bin_026 (David-Lee86/min-com-choc): superpathway of pyrimidine deoxyribonucleotides de novo biosynthesis (E. coli)
Organism: an organism or community that the file does not name
13 reactions and 40 genes.

reaction | equation | compartment | EC | gene rule | PMID
RIBONUCLEOSIDE-DIP-REDUCTII-RXN | CDP + a reduced NrdH glutaredoxin-like protein => dCDP + an oxidized NrdH glutaredoxin-like protein + H2O | cytosol | - | (bin_026_contig446_885_1091_-) or (bin_026_contig3_1228_1959_+) or (bin_026_contig3_3779_4042_+) or (bin_026_contig446_560_748_-) or (bin_026_contig446_1_504_-) or (bin_026_contig5_11230_11745_+) or (bin_026_contig3_2276_2779_+) or (bin_026_contig5_8590_8964_+) or (bin_026_contig5_10428_10757_+) or (bin_026_contig3_3604_3834_+) or (bin_026_contig5_9168_9446_+) or (bin_026_contig446_1105_1698_-) or (bin_026_contig3_1978_2436_+) or (bin_026_contig3_1016_1276_+) or (bin_026_contig3_2907_3215_+) or (bin_026_contig5_10782_11219_+) or (bin_026_contig446_383_529_-) or (bin_026_contig3_624_965_+) or (bin_026_contig5_9611_10216_+) or (bin_026_contig3_3398_3544_+) | -
DCDPKIN-RXN: ATP:nucleoside-diphosphate phosphatransferase | ATP + dCDP => ADP + dCTP | cytosol | - | bin_026_contig64_7129_7557_- | -
DCTP-DEAM-RXN: dCTP aminohydrolase | H+ + H2O + dCTP => ammonium + dUTP | cytosol | - | bin_026_contig91_3169_3750_- | -
DUTP-PYROP-RXN: dUTP nucleotidohydrolase | dUTP + H2O => H+ + dUMP + diphosphate | cytosol | - | (bin_026_contig301_5359_6132_-) or (bin_026_contig28_9058_9453_+) or (bin_026_contig238_40477_40689_+) or (bin_026_contig39_4511_4684_+) or (bin_026_contig387_16703_17047_-) or (bin_026_contig28_8592_8939_+) or (bin_026_contig39_4935_5069_+) or (bin_026_contig301_4487_4987_-) or (bin_026_contig301_5129_5347_-) or (bin_026_contig39_5071_6144_+) or (bin_026_contig70_34010_34294_+) | -
THYMIDYLATESYN-RXN: 5,10-Methylenetetrahydrofolate:dUMP C-methyltransferase | a 5,10-methylenetetrahydrofolate + dUMP => dTMP + a 7,8-dihydrofolate | cytosol | - | (bin_026_contig151_13831_14223_-) or (bin_026_contig151_14438_14629_-) or (bin_026_contig442_8995_9567_+) | -
DTMPKI-RXN: ATP:dTMP phosphotransferase | ATP + dTMP => ADP + dTDP | cytosol | - | - | -
DTDPKIN-RXN: ATP:nucleoside-diphosphate phosphatransferase | ATP + dTDP => ADP + dTTP | cytosol | - | bin_026_contig64_7129_7557_- | -
CDPREDUCT-RXN | CDP + a reduced thioredoxin => dCDP + an oxidized thioredoxin + H2O | cytosol | - | (bin_026_contig446_885_1091_-) or (bin_026_contig3_1228_1959_+) or (bin_026_contig3_3779_4042_+) or (bin_026_contig446_560_748_-) or (bin_026_contig446_1_504_-) or (bin_026_contig5_11230_11745_+) or (bin_026_contig3_2276_2779_+) or (bin_026_contig5_8590_8964_+) or (bin_026_contig5_10428_10757_+) or (bin_026_contig3_3604_3834_+) or (bin_026_contig5_9168_9446_+) or (bin_026_contig446_1105_1698_-) or (bin_026_contig3_1978_2436_+) or (bin_026_contig3_1016_1276_+) or (bin_026_contig3_2907_3215_+) or (bin_026_contig5_10782_11219_+) or (bin_026_contig446_383_529_-) or (bin_026_contig3_624_965_+) or (bin_026_contig5_9611_10216_+) or (bin_026_contig3_3398_3544_+) | -
RXN0-722 | UDP + a reduced NrdH glutaredoxin-like protein => dUDP + an oxidized NrdH glutaredoxin-like protein + H2O | cytosol | - | (bin_026_contig446_885_1091_-) or (bin_026_contig3_1228_1959_+) or (bin_026_contig3_3779_4042_+) or (bin_026_contig446_560_748_-) or (bin_026_contig446_1_504_-) or (bin_026_contig5_11230_11745_+) or (bin_026_contig3_2276_2779_+) or (bin_026_contig5_8590_8964_+) or (bin_026_contig5_10428_10757_+) or (bin_026_contig3_3604_3834_+) or (bin_026_contig5_9168_9446_+) or (bin_026_contig446_1105_1698_-) or (bin_026_contig3_1978_2436_+) or (bin_026_contig3_1016_1276_+) or (bin_026_contig3_2907_3215_+) or (bin_026_contig5_10782_11219_+) or (bin_026_contig446_383_529_-) or (bin_026_contig3_624_965_+) or (bin_026_contig5_9611_10216_+) or (bin_026_contig3_3398_3544_+) | -
DUDPKIN-RXN: ATP:nucleoside-diphosphate phosphatransferase | ATP + dUDP => ADP + dUTP | cytosol | - | bin_026_contig64_7129_7557_- | -
UDPREDUCT-RXN | UDP + a reduced thioredoxin => dUDP + an oxidized thioredoxin + H2O | cytosol | - | (bin_026_contig446_885_1091_-) or (bin_026_contig3_1228_1959_+) or (bin_026_contig3_3779_4042_+) or (bin_026_contig446_560_748_-) or (bin_026_contig446_1_504_-) or (bin_026_contig5_11230_11745_+) or (bin_026_contig3_2276_2779_+) or (bin_026_contig5_8590_8964_+) or (bin_026_contig5_10428_10757_+) or (bin_026_contig3_3604_3834_+) or (bin_026_contig5_9168_9446_+) or (bin_026_contig446_1105_1698_-) or (bin_026_contig3_1978_2436_+) or (bin_026_contig3_1016_1276_+) or (bin_026_contig3_2907_3215_+) or (bin_026_contig5_10782_11219_+) or (bin_026_contig446_383_529_-) or (bin_026_contig3_624_965_+) or (bin_026_contig5_9611_10216_+) or (bin_026_contig3_3398_3544_+) | -
RXN0-723 | formate + CTP + H+ => dCTP + CO2 + H2O | cytosol | - | (bin_026_contig462_6136_6498_+) or (bin_026_contig462_4350_5027_+) or (bin_026_contig462_5009_5374_+) or (bin_026_contig462_5679_6164_+) | -
RXN0-724 | formate + UTP + H+ => dUTP + CO2 + H2O | cytosol | - | (bin_026_contig462_6136_6498_+) or (bin_026_contig462_4350_5027_+) or (bin_026_contig462_5009_5374_+) or (bin_026_contig462_5679_6164_+) | -